Caprolactam degradation in Helicobacter bizzozeronii (strain CIII-1)
Subsystem of Path2Models BMID000000141077, a genome-scale metabolic model of Helicobacter bizzozeronii (strain CIII-1). It holds 1 reaction and 1 gene.
The model assigns no subsystems; reactions are grouped by the KEGG pathway of their KEGG reaction, so a group may be only a fragment of its pathway. Arrows are two-way because the pipeline did not curate directions.

1. epsilon-Caprolactone lactonohydrolase (MNXR15422_i), EC 3.1.1.-, 3.1.1.17
   H2O + hexano-6-lactone <-> H(+) + 6-hydroxyhexanoate  (intracellular)
   Genes: HBZC1_16860